Lactobacillus rhamnosus strain Lrh45 (Tjmoutinho/Lactobacillus): Fatty acid biosynthesis
Organism: Lacticaseibacillus rhamnosus
12 reactions and 5 genes.
The model file names no subsystems; reactions are grouped by the subsystem or pathway that their identifiers have in BiGG, VMH, KEGG or MetaCyc, so a group may be only a fragment of its pathway.

reaction | equation | compartment | EC | gene rule | PMID
[Acyl-carrier-protein] acetyltransferase | CoA + H+ + hexadecanoyl-acp ⇌ Palmitoyl-CoA + ACP | cytosol | - | 47715_._174_._peg_._1202 | -
Malonyl-CoA:[acyl-carrier-protein] S-malonyltransferase | H+ + Malonyl-CoA + ACP ⇌ CoA + Malonyl-acyl-carrierprotein- | cytosol | 2.3.1.39, 2.3.1.85, 2.3.1.86 | 47715_._174_._peg_._1202 | -
butyryl-[acyl-carrier protein]:malonyl-[acyl-carrier-protein] C-acyltransferase (decarboxylating) | Butyryl-ACP + Malonyl-acyl-carrierprotein- → CO2 + 3-Oxohexanoyl-[acp] + ACP | cytosol | 2.3.1.179, 2.3.1.180, 2.3.1.41 | 47715_._174_._peg_._1199 and 47715_._174_._peg_._1283 | -
acetyl-CoA:[acyl-carrier-protein] S-acetyltransferase | Acetyl-CoA + ACP ⇌ CoA + Acetyl-ACP | cytosol | 2.3.1.179, 2.3.1.180, 2.3.1.38 | 47715_._174_._peg_._1199 and 47715_._174_._peg_._1283 | -
Acyl-[acyl-carrier-protein]:malonyl-[acyl-carrier-protein] C-acyltransferase (decarboxylating) | Malonyl-acyl-carrierprotein- + Acetyl-ACP → CO2 + Acetoacetyl-ACP + ACP | cytosol | 2.3.1.179, 2.3.1.180, 2.3.1.41 | 47715_._174_._peg_._1199 and 47715_._174_._peg_._1283 | -
hexanoyl-[acyl-carrier protein]:malonyl-[acyl-carrier-protein] C-acyltransferase (decarboxylating) | H+ + Hexanoyl-ACP + Malonyl-acyl-carrierprotein- → CO2 + 3-oxooctanoyl-acp + ACP | cytosol | 2.3.1.179, 2.3.1.180, 2.3.1.41 | 47715_._174_._peg_._1199 and 47715_._174_._peg_._1283 | -
Decanoyl-[acyl-carrier protein]:malonyl-[acyl-carrier-protein] C-acyltransferase (decarboxylating) | Decanoyl-ACP + Malonyl-acyl-carrierprotein- → CO2 + 3-oxododecanoyl-acp + ACP | cytosol | 2.3.1.179, 2.3.1.180, 2.3.1.41 | 47715_._174_._peg_._1199 and 47715_._174_._peg_._1283 | -
dodecanoyl-[acyl-carrier-protein]:malonyl-[acyl-carrier-protein] C-acyltransferase (decarboxylating) | Dodecanoyl-ACP + Malonyl-acyl-carrierprotein- → CO2 + 3-oxotetradecanoyl-acp + ACP | cytosol | 2.3.1.179, 2.3.1.180, 2.3.1.41 | 47715_._174_._peg_._1199 and 47715_._174_._peg_._1283 | -
Tetradecanoyl-[acyl-carrier protein]:malonyl-[acyl-carrier-protein] C-acyltransferase (decarboxylating) | Myristoyl-ACP + Malonyl-acyl-carrierprotein- → CO2 + 3-oxohexadecanoyl-acp + ACP | cytosol | 2.3.1.179, 2.3.1.180, 2.3.1.41 | 47715_._174_._peg_._1199 and 47715_._174_._peg_._1283 | -
Octanoyl-[acyl-carrier protein]:malonyl-[acyl-carrier-protein] C-acyltransferase (decarboxylating) | Octanoyl-ACP + Malonyl-acyl-carrierprotein- → CO2 + 3-oxodecanoyl-acp + ACP | cytosol | 2.3.1.179, 2.3.1.180, 2.3.1.41 | 47715_._174_._peg_._1199 and 47715_._174_._peg_._1283 | -
Palmitate:CoA ligase (AMP-forming) | ATP + CoA + Palmitate → PPi + AMP + H+ + Palmitoyl-CoA | cytosol | 6.2.1.3 | 47715_._174_._peg_._2880 | -
Acetyl-CoA:carbon-dioxide ligase (ADP-forming) | ATP + Acetyl-CoA + H2CO3 ⇌ ADP + Phosphate + H+ + Malonyl-CoA | cytosol | 6.4.1.2 | 47715_._174_._peg_._1550 | -

Genes: 47715_._174_._peg_._1199, 47715_._174_._peg_._1283, 47715_._174_._peg_._1202, 47715_._174_._peg_._2880, 47715_._174_._peg_._1550